A KEGG organism pathway
Organism: Picosynechococcus sp. PCC 7003 (Prokaryotes > Bacteria > Cyanobacteriota > Picosynechococcus)
The steps and any description are KEGG's general ones. This genome's genes are matched to them by orthology.

## Reactions
* Phenylpyruvate <=> L-Phenylalanine. L-Phenylalanine + 2-Oxoglutarate <=> Phenylpyruvate + L-Glutamate (R00694, EC 2.6.1.1, 2.6.1.9). Catalysed by aspartate aminotransferase: AWQ21_02715; histidinol-phosphate aminotransferase: AWQ21_02720.
* Phenylpyruvate => 2-Hydroxyphenylacetate. Phenylpyruvate + Oxygen <=> 2-Hydroxyphenylacetate + CO2 (R01372, EC 1.13.11.27). Catalysed by 4-hydroxyphenylpyruvate dioxygenase: AWQ21_13730.
* Phenylpyruvate <=> 2-Hydroxy-3-phenylpropenoate (R01378, EC 5.3.2.1). Catalysed by phenylpyruvate tautomerase: AWQ21_02975.
* L-Phenylalanine => 2-Phenylacetamide. L-Phenylalanine + Oxygen <=> 2-Phenylacetamide + CO2 (R00698, EC 1.11.1.21). Catalysed by catalase-peroxidase: AWQ21_12420.

The pathway described above: Phenylalanine metabolism - Picosynechococcus sp. PCC 7003
KEGG pathway syl00360
Class: Metabolism > Amino acid metabolism
